Murein Recycling in an organism or community that the file does not name
Subsystem of sma_target_model_sco_complete (kaist-sbml/gem), a genome-scale metabolic model of an organism or community that the file does not name. It holds 11 reactions and 9 genes.

- L-alanine-D-glutamate-meso-2,6-diaminoheptanedioate-D-alanine + H2O → D-Alanine + L-alanine-D-glutamate-meso-2,6-diaminoheptanedioate in the cytoplasm. tetrapeptide L,D-carboxypeptidase, encoded by SAP1_RS10035.
- H2O + L-alanine-D-glutamate-meso-2,6-diaminoheptanedioate → meso-2,6-Diaminoheptanedioate + L-alanine-D-glutamate in the cytoplasm. L-alanyl-gamma-D-glutamyl-meso-diaminopimelate hydrolase, encoded by SAP1_RS16970 or SAP1_RS32475.
- N-Acetyl-D-glucosamine + ATP → N-Acetyl-D-glucosamine 6-phosphate + H+ + ADP in the cytoplasm. N-acetylglucosamine kinase (EC 2.7.1.59), encoded by SAP1_RS20410 or SAP1_RS05930 or SAP1_RS36980 or SAP1_RS10465.
- N-Acetyl-D-glucosamine(anhydrous)N-Acetylmuramyl-tetrapeptide + H2O → N-Acetyl-D-glucosamine(anhydrous)N-Acetylmuramyl-tripeptide + D-Alanine in the cytoplasm. N-Acetyl-D-glucosamine(anhydrous)N-Acetylmuramyl-tetrapeptide L,D-carboxypeptidase, encoded by SAP1_RS10035.
- 1,6-anhydrous-N-Acetylmuramyl-tetrapeptide + H2O → 1,6-anhydrous-N-Acetylmuramyl-tripeptide + D-Alanine in the cytoplasm. anhydrous-N-Acetylmuramyl-tetrapeptide L,D-carboxypeptidase, encoded by SAP1_RS10035.
- H2O + ATP + 1,6-anhydrous-N-Acetylmuramate → H+ + ADP + N-acetylmuramate 6-phosphate in the cytoplasm. 1,6-anhydrous-N-Acetylmuramate kinase, encoded by SAP1_RS09065.
- H2O + two disacharide linked murein units, tetrapeptide corsslinked tetrapeptide (A2pm->D-ala) (middle of chain) → two linked disacharide tetrapeptide murein units (uncrosslinked, middle of chain) in the cytoplasm. murein D,D-endopeptidase (murein4px4p), encoded by SAP1_RS24155.
- two disacharide linked murein units, tripeptide crosslinked tetrapeptide (A2pm->D-ala) (middle of chain) + H2O → two linked disacharide tetrapeptide and tripeptide murein units (uncrosslinked, middle of chain) in the cytoplasm. murein D,D-endopeptidase (murein3px4p), encoded by SAP1_RS24155.
- two disacharide linked murein units, pentapeptide crosslinked tetrapeptide (A2pm->D-ala) (middle of chain) + H2O → two linked disacharide pentapeptide and tetrapeptide murein units (uncrosslinked, middle of chain) in the cytoplasm. murein D,D-endopeptidase (murein5px4p), encoded by SAP1_RS24155.
- three disacharide linked murein units (tetrapeptide crosslinked tetrapeptide (A2pm->D-ala) & tetrapeptide corsslinked tetrapeptide (A2pm->D-ala)) (middle of chain) + H2O → three disacharide linked murein units (tetrapeptide crosslinked tetrapeptide (A2pm->D-ala), one uncrosslinked tetrapaptide) (middle of chain) in the cytoplasm. murein D,D-endopeptidase (murein4px4px4p), encoded by SAP1_RS24155.
- UDP-N-acetylmuramoyl-L-alanyl-D-gamma-glutamyl-meso-2,6-diaminopimelate-D-alanine + H2O → UDP-N-acetylmuramoyl-L-alanyl-D-gamma-glutamyl-meso-2,6-diaminopimelate + D-Alanine in the cytoplasm. UDP-N-acetylmuramoyl-L-alanyl-D-gamma-glutamyl-meso-2,6-diaminopimelate-D-alanine L,D-carboxypeptidase, encoded by SAP1_RS10035.